Pathway: Metabolic pathways - Paraburkholderia aromaticivorans (part 10 of 11)
KEGG pathway parb01100
Organism: Paraburkholderia aromaticivorans (Prokaryotes > Bacteria > Betaproteobacteria > Paraburkholderia)
Genes are placed on KEGG's reference pathway by orthology. The organism may not use every step.

## Further reactions
* 2-Dehydro-3-deoxy-D-gluconate <=> (4S)-4,6-Dihydroxy-2,5-dioxohexanoate. 2-Dehydro-3-deoxy-D-gluconate + NAD+ <=> (4S)-4,6-Dihydroxy-2,5-dioxohexanoate + NADH + H+ (R01542, EC 1.1.1.127). Catalysed by 2-dehydro-3-deoxy-D-gluconate 5-dehydrogenase: kduD (CJU94_14300).
* O-Phospho-L-serine <=> L-Cysteine. O-Phospho-L-serine + Hydrogen sulfide <=> L-Cysteine + Orthophosphate (R07274, EC 2.5.1.47). Catalysed by cysteine synthase: CJU94_17180.
* dTTP <=> dTMP. dTTP + H2O <=> dTMP + Diphosphate (R11323, EC 3.6.1.-). Catalysed by nucleoside triphosphate pyrophosphatase: CJU94_18790.
* Thymidine <=> dTMP. dTMP + H2O <=> Thymidine + Orthophosphate (R01569, EC 3.1.3.5). Catalysed by 5'-nucleotidase: CJU94_03045; 5'/3'-nucleotidase: CJU94_15990, CJU94_22870.
* Toluene <=> o-Cresol. Toluene + Oxygen + NADH + H+ <=> o-Cresol + NAD+ + H2O (R03560, EC 1.14.13.243). Catalysed by phenol/toluene 2-monooxygenase (NADH) P3/A3: CJU94_38080; phenol/toluene 2-monooxygenase (NADH) P1/A1: CJU94_38070; phenol/toluene 2-monooxygenase (NADH) P2/A2: CJU94_38075; phenol/toluene 2-monooxygenase (NADH) P4/A4: CJU94_38085; phenol/toluene 2-monooxygenase (NADH) P5/A5: CJU94_38090; phenol/toluene 2-monooxygenase (NADH) P0/A0: CJU94_38065.
* o-Cresol <=> 2,3-Dihydroxytoluene. o-Cresol + Oxygen + NADH + H+ <=> 2,3-Dihydroxytoluene + NAD+ + H2O (R03608, EC 1.14.13.243). Catalysed by phenol/toluene 2-monooxygenase (NADH) P3/A3: CJU94_38080; phenol/toluene 2-monooxygenase (NADH) P1/A1: CJU94_38070; phenol/toluene 2-monooxygenase (NADH) P2/A2: CJU94_38075; phenol/toluene 2-monooxygenase (NADH) P4/A4: CJU94_38085; phenol/toluene 2-monooxygenase (NADH) P5/A5: CJU94_38090; phenol/toluene 2-monooxygenase (NADH) P0/A0: CJU94_38065.
* Toluene <=> 4-Cresol. Toluene + NADH + H+ + Oxygen <=> 4-Cresol + NAD+ + H2O (R05666, EC 1.14.13.236). Catalysed by toluene monooxygenase system protein A: CJU94_38140; toluene monooxygenase system protein B: CJU94_38145; toluene monooxygenase system ferredoxin subunit: CJU94_38150; toluene monooxygenase system protein D: CJU94_38155; toluene monooxygenase system protein E: CJU94_38160; toluene monooxygenase electron transfer component: CJU94_38165.
* 7,8-Diaminononanoate <=> 8-Amino-7-(carboxyamino)nonanoate. 7,8-Diaminononanoate + CO2 <=> 8-Amino-7-(carboxyamino)nonanoate (R12933, EC 6.3.3.3). Catalysed by dethiobiotin synthetase: bioD.
* 3-Hydroxypimeloyl-CoA <=> 3-Oxopimeloyl-CoA. 3-Hydroxypimeloyl-CoA + NAD+ <=> 3-Oxopimeloyl-CoA + NADH + H+ (R05305, EC 1.1.1.35). Catalysed by 3-hydroxyacyl-CoA dehydrogenase: CJU94_02950, CJU94_11250, CJU94_15360.
* 3-Oxopimeloyl-CoA <=> Glutaryl-CoA. 3-Oxopimeloyl-CoA + CoA <=> Glutaryl-CoA + Acetyl-CoA (R05586, EC 2.3.1.16). Catalysed by acetyl-CoA acyltransferase: CJU94_15355, CJU94_02945.
* Biotin <=> Biotinyl-5'-AMP. ATP + Biotin <=> Diphosphate + Biotinyl-5'-AMP (R01074, EC 6.3.4.15). Catalysed by BirA family transcriptional regulator, biotin operon repressor / biotin---[acetyl-CoA-carboxylase] ligase: CJU94_04110.
* Biotinyl-5'-AMP <=> Holo-[carboxylase]. Biotinyl-5'-AMP + Apo-[carboxylase] <=> AMP + Holo-[carboxylase] (R05145, EC 6.3.4.15). Catalysed by BirA family transcriptional regulator, biotin operon repressor / biotin---[acetyl-CoA-carboxylase] ligase: CJU94_04110.
* (S)-Allantoin <=> (R)(-)-Allantoin (R03925, EC 5.1.99.3). Catalysed by allantoin racemase: CJU94_11805, CJU94_13675.
* (S)-Ureidoglycolate <=> Urea. (S)-Ureidoglycolate <=> Glyoxylate + Urea (R00776, EC 4.3.2.3). Catalysed by ureidoglycolate lyase: CJU94_08025, CJU94_13695.
* Urea <=> Urea-1-carboxylate. ATP + Urea + HCO3- <=> ADP + Orthophosphate + Urea-1-carboxylate (R00774, EC 6.3.4.6). Catalysed by urea/guanidine carboxylase: uca (CJU94_22275).
* Urea-1-carboxylate <=> CO2. Urea-1-carboxylate + H2O <=> 2 CO2 + 2 Ammonia (R00005, EC 3.5.1.54). Catalysed by allophanate hydrolase: atzF (CJU94_22270), atzF (CJU94_22355).
* Urea <=> HCO3-. Urea + 2 H2O <=> HCO3- + 2 Ammonia (R13420, EC 3.5.1.5). Catalysed by urease subunit alpha: ureC (CJU94_01545); urease subunit beta: CJU94_01540; urease subunit gamma: ureA (CJU94_01535).
* HCO3- <=> CO2. HCO3- + H+ <=> CO2 + H2O (R10092, EC 4.2.1.1). Catalysed by carbonic anhydrase: CJU94_04240, CJU94_18585, CJU94_22905, CJU94_22910.
* alpha-Maltose 1-phosphate <=> Amylose. alpha-Maltose 1-phosphate + Amylose(n) <=> Orthophosphate + Amylose(n+2) (R09994, EC 2.4.99.16). Catalysed by starch synthase (maltosyl-transferring): CJU94_29350.
* Starch <=> Dextrin. Starch <=> Dextrin + Maltose (R02112, EC 3.2.1.1). Catalysed by maltose alpha-D-glucosyltransferase / alpha-amylase: treS (CJU94_29345).
* Maltodextrin <=> Maltose. Maltodextrin + H2O <=> Maltose (R11262, EC 3.2.1.1). Catalysed by maltose alpha-D-glucosyltransferase / alpha-amylase: treS.
* Maltose <=> alpha,alpha-Trehalose (R01557, EC 5.4.99.16). Catalysed by maltose alpha-D-glucosyltransferase / alpha-amylase: treS.
* Maltose <=> D-Glucose. Amylose + n D-Glucose <=> n Maltose (R05196, EC 2.4.1.25). Catalysed by 4-alpha-glucanotransferase: malQ.
* S-Adenosyl-L-homocysteine <=> S-Inosyl-L-homocysteine. S-Adenosyl-L-homocysteine + H2O <=> S-Inosyl-L-homocysteine + Ammonia (R00193, EC 3.5.4.28). Catalysed by 5-methylthioadenosine/S-adenosylhomocysteine deaminase: CJU94_34210.
* Tetrahydrobiopterin <=> 4a-Hydroxytetrahydrobiopterin. L-Phenylalanine + Tetrahydrobiopterin + Oxygen <=> L-Tyrosine + 4a-Hydroxytetrahydrobiopterin (R07211, EC 1.14.16.1). Catalysed by phenylalanine-4-hydroxylase: CJU94_05585.
* 4a-Hydroxytetrahydrobiopterin <=> Dihydrobiopterin. 4a-Hydroxytetrahydrobiopterin <=> Dihydrobiopterin + H2O (R04734, EC 4.2.1.96). Catalysed by 4a-hydroxytetrahydrobiopterin dehydratase: CJU94_05580, CJU94_31215.
* Tetrahydrobiopterin <=> 7,8-Dihydrobiopterin. Tetrahydrobiopterin + NADP+ <=> 7,8-Dihydrobiopterin + NADPH + H+ (R11765, EC 1.5.1.3). Catalysed by dihydrofolate reductase: CJU94_10115.
* O-Acetyl-L-serine <=> S-Sulfo-L-cysteine. O-Acetyl-L-serine + Thiosulfate <=> S-Sulfo-L-cysteine + Acetate (R03132, EC 2.5.1.144). Catalysed by S-sulfo-L-cysteine synthase (O-acetyl-L-serine-dependent): CJU94_09970.
* Naringenin <=> Naringenin 7-O-beta-D-glucoside. Naringenin 7-O-beta-D-glucoside + H2O <=> Naringenin + beta-D-Glucose (R13081, EC 3.2.1.21). Catalysed by beta-glucosidase: CJU94_32935.
* (S)-4-Hydroxymandelonitrile <=> Dhurrin. Dhurrin + H2O <=> (S)-4-Hydroxymandelonitrile + beta-D-Glucose (R10035, EC 3.2.1.21). Catalysed by beta-glucosidase: CJU94_32935.
* Galactosylceramide <=> Sulfatide. Sulfatide + H2O <=> Galactosylceramide + Sulfate (R04856, EC 3.1.6.1). Catalysed by arylsulfatase: CJU94_14690, CJU94_25315.
* Reduced FMN <=> FMN. Reduced FMN + NADP+ <=> FMN + NADPH + H+ (R05706, EC 1.5.1.38). Catalysed by FMN reductase: CJU94_23950.
* Reduced FMN <=> Dimethylbenzimidazole. Reduced FMN + Oxygen <=> Dimethylbenzimidazole + D-Erythrose 4-phosphate + H2O (R09083, EC 1.13.11.79). Catalysed by 5,6-dimethylbenzimidazole synthase: bluB (CJU94_21265).
* Reduced FMN <=> Prenylated FMNH2. Dimethylallyl phosphate + Reduced FMN <=> Prenylated FMNH2 + Orthophosphate (R11225, EC 2.5.1.129). Catalysed by flavin prenyltransferase: CJU94_07325, CJU94_37975.
* 2-Hydroxyhepta-2,4-dienedioate <=> 2,4-Dihydroxyhept-2-enedioate. 2-Hydroxyhepta-2,4-dienedioate + H2O <=> 2,4-Dihydroxyhept-2-enedioate (R06897, EC 4.2.1.-). Catalysed by 2-oxo-hept-3-ene-1,7-dioate hydratase: hpaH (CJU94_20015).
* 2-Oxohept-3-enedioate <=> 2,4-Dihydroxyhept-2-enedioate. 2-Oxohept-3-enedioate + H2O <=> 2,4-Dihydroxyhept-2-enedioate (R04132, EC 4.2.1.-). Catalysed by 2-oxo-hept-3-ene-1,7-dioate hydratase: hpaH.
* Formaldehyde <=> Formate. Formaldehyde + NAD+ + H2O <=> Formate + NADH + H+ (R00604, EC 1.2.1.46). Catalysed by glutathione-independent formaldehyde dehydrogenase: fdhA (CJU94_21580).
* S-(Hydroxymethyl)glutathione <=> S-Formylglutathione. S-(Hydroxymethyl)glutathione + NAD+ <=> S-Formylglutathione + NADH + H+ (R06983, EC 1.1.1.284). Catalysed by S-(hydroxymethyl)glutathione dehydrogenase / alcohol dehydrogenase: CJU94_08705.
* S-Formylglutathione <=> Formate. S-Formylglutathione + H2O <=> Formate + Glutathione (R00527, EC 3.1.2.12). Catalysed by S-formylglutathione hydrolase: fghA (CJU94_08710).
* 5,6,7,8-Tetrahydromethanopterin + Formaldehyde <=> 5,10-Methylenetetrahydromethanopterin. 5,6,7,8-Tetrahydromethanopterin + Formaldehyde <=> 5,10-Methylenetetrahydromethanopterin + H2O (R08058, EC 4.2.1.147). Catalysed by 5,6,7,8-tetrahydromethanopterin hydro-lyase: fae (CJU94_31180).
* D-Galacturonate <=> D-Galactaro-1,5-lactone. D-Galacturonate + NAD+ <=> D-Galactaro-1,5-lactone + NADH + H+ (R10841, EC 1.1.1.203). Catalysed by uronate dehydrogenase: CJU94_20690, CJU94_20740, CJU94_34435.
* D-Galactaro-1,5-lactone <=> D-Galactaro-1,4-lactone (R10846, EC 5.4.1.4). Catalysed by D-galactarolactone isomerase: CJU94_34335.
* Molybdoenzyme molybdenum cofactor <=> Guanylyl molybdenum cofactor. Molybdoenzyme molybdenum cofactor + GTP <=> Guanylyl molybdenum cofactor + Diphosphate (R11581, EC 2.7.7.77). Catalysed by molybdenum cofactor guanylyltransferase: CJU94_10315.
* Molybdoenzyme molybdenum cofactor <=> Cytidylyl molybdenum cofactor. Molybdoenzyme molybdenum cofactor + CTP <=> Cytidylyl molybdenum cofactor + Diphosphate (R11582, EC 2.7.7.76). Catalysed by molybdenum cofactor cytidylyltransferase: CJU94_32445, CJU94_37760.
* 5-Oxoproline <=> L-Glutamate. ATP + 5-Oxoproline + 2 H2O <=> ADP + Orthophosphate + L-Glutamate (R00251, EC 3.5.2.9). Catalysed by 5-oxoprolinase (ATP-hydrolysing) subunit A: CJU94_06330; 5-oxoprolinase (ATP-hydrolysing) subunit B: CJU94_06340; 5-oxoprolinase (ATP-hydrolysing) subunit C: CJU94_06335.
* Propanoate <=> Propanoyl-CoA. ATP + Propanoate + CoA <=> ADP + Orthophosphate + Propanoyl-CoA (R00920, EC 6.2.1.13). Catalysed by acetate---CoA ligase (ADP-forming): CJU94_35390.
* Propanoate <=> Propanoyl-CoA. ATP + Propanoate + CoA <=> AMP + Diphosphate + Propanoyl-CoA (R00925, EC 6.2.1.1, 6.2.1.17). Catalysed by acetyl-CoA synthetase: CJU94_11275, acs, CJU94_23590; propionyl-CoA synthetase: CJU94_10990.
* Propanoate <=> Propanoyl phosphate. ATP + Propanoate <=> ADP + Propanoyl phosphate (R01353, EC 2.7.2.1). Catalysed by acetate kinase: CJU94_15700, CJU94_22460, CJU94_27590.
* D-Tagatose 6-phosphate <=> D-Tagatose 1,6-bisphosphate. D-Tagatose 6-phosphate + ATP <=> D-Tagatose 1,6-bisphosphate + ADP (R03236, EC 2.7.1.11). Catalysed by 6-phosphofructokinase 2: CJU94_13505.
* D-Tagatose 6-phosphate <=> D-Tagatose 1,6-bisphosphate. CTP + D-Tagatose 6-phosphate <=> CDP + D-Tagatose 1,6-bisphosphate (R03237, EC 2.7.1.11). Catalysed by 6-phosphofructokinase 2: CJU94_13505.
* D-Tagatose 6-phosphate <=> D-Tagatose 1,6-bisphosphate. UTP + D-Tagatose 6-phosphate <=> UDP + D-Tagatose 1,6-bisphosphate (R03238, EC 2.7.1.11). Catalysed by 6-phosphofructokinase 2: CJU94_13505.
* D-Tagatose 6-phosphate <=> D-Tagatose 1,6-bisphosphate. ITP + D-Tagatose 6-phosphate <=> IDP + D-Tagatose 1,6-bisphosphate (R03239, EC 2.7.1.11). Catalysed by 6-phosphofructokinase 2: CJU94_13505.
* myo-Inositol 4-phosphate <=> myo-Inositol. myo-Inositol 4-phosphate + H2O <=> myo-Inositol + Orthophosphate (R01186, EC 3.1.3.25). Catalysed by myo-inositol-1(or 4)-monophosphatase: CJU94_12540.
* Glycerone <=> Glycerone phosphate. Phosphoenolpyruvate + Glycerone <=> Pyruvate + Glycerone phosphate (R01012, EC 2.7.1.121). Catalysed by phosphoenolpyruvate---glycerone phosphotransferase subunit DhaK: CJU94_17590; phosphoenolpyruvate---glycerone phosphotransferase subunit DhaL: dhaL (CJU94_17595).
* N-Carbamoylputrescine <=> Putrescine. N-Carbamoylputrescine + H2O <=> Putrescine + CO2 + Ammonia (R01152, EC 3.5.1.53). Catalysed by N-carbamoylputrescine amidase: CJU94_34205.
* 4-Aminobutyraldehyde <=> 4-Aminobutanoate. 4-Aminobutyraldehyde + NADP+ + H2O <=> 4-Aminobutanoate + NADPH + H+ (R01986, EC 1.2.1.3). Catalysed by aldehyde dehydrogenase (NAD+): CJU94_00800, CJU94_13770, CJU94_17490, CJU94_22200, CJU94_27445, CJU94_29890, CJU94_31770, CJU94_32020, CJU94_32300.
* 4-Aminobutyraldehyde <=> 4-Aminobutanoate. 4-Aminobutyraldehyde + NAD+ + H2O <=> 4-Aminobutanoate + NADH + H+ (R02549, EC 1.2.1.3). Catalysed by aldehyde dehydrogenase (NAD+): CJU94_00800, CJU94_13770, CJU94_17490, CJU94_22200, CJU94_27445, CJU94_29890, CJU94_31770, CJU94_32020, CJU94_32300.
* Putrescine <=> N-Acetylputrescine. Acetyl-CoA + Putrescine <=> CoA + N-Acetylputrescine (R01154, EC 2.3.1.57). Catalysed by diamine N-acetyltransferase: CJU94_05360.
* Putrescine <=> 4-Aminobutyraldehyde. Putrescine + Pyruvate <=> 4-Aminobutyraldehyde + L-Alanine (R08714, EC 2.6.1.113). Catalysed by putrescine---pyruvate transaminase: CJU94_24210.
* 5-Hydroxy-N-formylkynurenine <=> 5-Hydroxykynurenine. 5-Hydroxy-N-formylkynurenine + H2O <=> 5-Hydroxykynurenine + Formate (R04911, EC 3.5.1.9). Catalysed by arylformamidase: kynB.
* 3,4-Dihydroxymandelaldehyde <=> 3,4-Dihydroxyphenylethyleneglycol. 3,4-Dihydroxyphenylethyleneglycol + NAD+ <=> 3,4-Dihydroxymandelaldehyde + NADH + H+ (R04880, EC 1.1.1.1). Catalysed by S-(hydroxymethyl)glutathione dehydrogenase / alcohol dehydrogenase: CJU94_08705; alcohol dehydrogenase, propanol-preferring: CJU94_13205, CJU94_13355.
* Creatinine <=> Creatine. Creatinine + H2O <=> Creatine (R01884, EC 3.5.2.10). Catalysed by creatinine amidohydrolase: CJU94_11220, CJU94_36545.
* Creatinine <=> N-Methylhydantoin. Creatinine + H2O <=> N-Methylhydantoin + Ammonia (R02922, EC 3.5.4.21). Catalysed by cytosine/creatinine deaminase: CJU94_12110.
* L-Glutamate 5-semialdehyde <=> L-Glutamate. L-Glutamate 5-semialdehyde + NAD+ + H2O <=> L-Glutamate + NADH + H+ (R00245, EC 1.2.1.88). Catalysed by RHH-type transcriptional regulator, proline utilization regulon repressor / proline dehydrogenase / delta 1-pyrroline-5-carboxylate dehydrogenase: putA.
* sn-Glycerol 3-phosphate <=> Glycerone phosphate. sn-Glycerol 3-phosphate + NAD+ <=> Glycerone phosphate + NADH + H+ (R00842, EC 1.1.1.94). Catalysed by glycerol-3-phosphate dehydrogenase (NAD(P)+): CJU94_03875.
* sn-Glycerol 3-phosphate <=> Glycerone phosphate. sn-Glycerol 3-phosphate + NADP+ <=> Glycerone phosphate + NADPH + H+ (R00844, EC 1.1.1.94). Catalysed by glycerol-3-phosphate dehydrogenase (NAD(P)+): CJU94_03875.
* sn-Glycerol 3-phosphate <=> Glycerol. ATP + Glycerol <=> ADP + sn-Glycerol 3-phosphate (R00847, EC 2.7.1.30). Catalysed by glycerol kinase: glpK (CJU94_08355).
* sn-Glycerol 3-phosphate <=> Glycerone phosphate. sn-Glycerol 3-phosphate + FAD <=> Glycerone phosphate + FADH2 (R00848, EC 1.1.5.3). Catalysed by glycerol-3-phosphate dehydrogenase: CJU94_08360.
* sn-Glycerol 3-phosphate <=> 1-Acyl-sn-glycerol 3-phosphate. Acyl phosphate + sn-Glycerol 3-phosphate <=> 1-Acyl-sn-glycerol 3-phosphate + Orthophosphate (R12241, EC 2.3.1.275). Catalysed by acyl phosphate:glycerol-3-phosphate acyltransferase: CJU94_08900.
* 1,2-Diacyl-sn-glycerol <=> Phosphatidate. ATP + 1,2-Diacyl-sn-glycerol <=> ADP + Phosphatidate (R02240, EC 2.7.1.107). Catalysed by diacylglycerol kinase (ATP): CJU94_18655.
* N-Acetyl-D-glucosamine 6-phosphate <=> D-Glucosamine 6-phosphate. N-Acetyl-D-glucosamine 6-phosphate + H2O <=> D-Glucosamine 6-phosphate + Acetate (R02059, EC 3.5.1.25). Catalysed by N-acetylglucosamine-6-phosphate deacetylase: nagA (CJU94_03755).
* 1-Aminocyclopropane-1-carboxylate <=> 2-Oxobutanoate. 1-Aminocyclopropane-1-carboxylate + H2O <=> 2-Oxobutanoate + Ammonia (R00997, EC 3.5.99.7). Catalysed by 1-aminocyclopropane-1-carboxylate deaminase: CJU94_23115, CJU94_24710.
* 5-Dehydro-4-deoxy-D-glucuronate <=> (4S)-4,6-Dihydroxy-2,5-dioxohexanoate (R04383, EC 5.3.1.17). Catalysed by 4-deoxy-L-threo-5-hexosulose-uronate ketol-isomerase: CJU94_14305.
* Ethanolamine <=> Acetaldehyde. Ethanolamine <=> Acetaldehyde + Ammonia (R00749, EC 4.3.1.7). Catalysed by ethanolamine ammonia-lyase large subunit: CJU94_05210; ethanolamine ammonia-lyase small subunit: CJU94_05205.
* CDP-diacylglycerol <=> Phosphatidylglycerophosphate. CDP-diacylglycerol + sn-Glycerol 3-phosphate <=> CMP + Phosphatidylglycerophosphate (R01801, EC 2.7.8.5). Catalysed by CDP-diacylglycerol---glycerol-3-phosphate 3-phosphatidyltransferase: pgsA (CJU94_10500).
* Phosphatidylglycerophosphate <=> Phosphatidylglycerol. Phosphatidylglycerophosphate + H2O <=> Phosphatidylglycerol + Orthophosphate (R02029, EC 3.1.3.27). Catalysed by phosphatidylglycerophosphatase A: CJU94_07960.
* Cardiolipin <=> Phosphatidylglycerol. 2 Phosphatidylglycerol <=> Cardiolipin + Glycerol (R07390, EC 2.7.8.-). Catalysed by cardiolipin synthase A/B: CJU94_02970, cls (CJU94_12795), cls (CJU94_25335).
* Cardiolipin <=> Phosphatidylglycerol. Phosphatidylglycerol + Phosphatidylethanolamine <=> Cardiolipin + Ethanolamine (R11062, EC 2.7.8.-). Catalysed by cardiolipin synthase C: CJU94_10200, CJU94_14745.
* D-Glucose 6-phosphate <=> D-Glucose. ATP + D-Glucose <=> ADP + D-Glucose 6-phosphate (R00299, EC 2.7.1.2). Catalysed by glucokinase: CJU94_01055.
* D-Glucose 6-phosphate <=> D-Fructose 6-phosphate (R00771, EC 5.3.1.9). Catalysed by glucose-6-phosphate isomerase: CJU94_15420.
* D-Ornithine <=> 5-Amino-2-oxopentanoic acid. D-Ornithine + 2-Oxo acid <=> 5-Amino-2-oxopentanoic acid + D-Amino acid (R02459, EC 2.6.1.21). Catalysed by D-alanine transaminase: CJU94_04065.
* Glutathione <=> Cys-Gly. Glutathione + H2O <=> Cys-Gly + L-Glutamate (R00494, EC 3.4.19.13). Catalysed by gamma-glutamyltranspeptidase / glutathione hydrolase: ggt (CJU94_08385), ggt (CJU94_10820), ggt (CJU94_26280), CJU94_34480.
* Cys-Gly <=> Glycine + L-Cysteine. Cys-Gly + H2O <=> L-Cysteine + Glycine (R00899, EC 3.4.11.1, 3.4.11.2). Catalysed by leucyl aminopeptidase: CJU94_01365; aminopeptidase N: CJU94_09620, CJU94_22805.
* Glutathione <=> (5-L-Glutamyl)-L-amino acid. Glutathione + L-Amino acid <=> Cys-Gly + (5-L-Glutamyl)-L-amino acid (R01262, EC 2.3.2.2). Catalysed by gamma-glutamyltranspeptidase / glutathione hydrolase: ggt, CJU94_34480.
* Glutathione <=> R-S-Glutathione. RX + Glutathione <=> Halide + R-S-Glutathione (R03522, EC 2.5.1.18). Catalysed by glutathione S-transferase: CJU94_01015, CJU94_06365, CJU94_06420, CJU94_08275, CJU94_13920, CJU94_14260, CJU94_14990, CJU94_17080, CJU94_18380, CJU94_20880, CJU94_21675, CJU94_22820, CJU94_27930, CJU94_29070, CJU94_34975, CJU94_38170.
* R-S-Glutathione <=> R-S-Cysteinylglycine. R-S-Glutathione + H2O <=> R-S-Cysteinylglycine + L-Glutamate (R03916, EC 2.3.2.2). Catalysed by gamma-glutamyltranspeptidase / glutathione hydrolase: ggt, CJU94_34480.
* R-S-Cysteinylglycine <=> S-Substituted L-cysteine. R-S-Cysteinylglycine + H2O <=> S-Substituted L-cysteine + Glycine (R04951, EC 3.4.11.1, 3.4.11.2). Catalysed by leucyl aminopeptidase: CJU94_01365; aminopeptidase N: CJU94_09620, CJU94_22805.
* Glutathione <=> 5-Oxoproline + Cys-Gly. Glutathione <=> Cys-Gly + 5-Oxoproline (R11861, EC 4.3.2.7). Catalysed by glutathione-specific gamma-glutamylcyclotransferase: CJU94_08290.
* Glutathione disulfide <=> Glutathione. Hydrogen peroxide + 2 Glutathione <=> Glutathione disulfide + 2 H2O (R00274, EC 1.11.1.9). Catalysed by glutathione peroxidase: CJU94_12790.
* Glutathione disulfide <=> Glutathione. 2 Glutathione + ROOH <=> Glutathione disulfide + H2O + ROH (R12578, EC 1.11.1.27). Catalysed by glutaredoxin/glutathione-dependent peroxiredoxin: CJU94_07645.
* L-Fucose <=> L-Fucono-1,5-lactone. L-Fucose + NAD+ <=> L-Fucono-1,5-lactone + NADH + H+ (R08926, EC 1.1.1.122). Catalysed by D-threo-aldose 1-dehydrogenase: CJU94_28980.
* L-Fucono-1,5-lactone <=> L-Fuconate. L-Fucono-1,5-lactone + H2O <=> L-Fuconate (R10689, EC 3.1.1.120). Catalysed by L-fucono-1,5-lactonase: CJU94_28985.
* Nitroalkane <=> Nitrite. Ethylnitronate + Oxygen + Reduced FMN <=> Acetaldehyde + Nitrite + FMN + H2O (R00025, EC 1.13.12.16). Catalysed by nitronate monooxygenase: CJU94_04360, CJU94_04575, CJU94_13775, CJU94_26595.
* Peptide <=> L-Proline. Peptide + H2O <=> L-Proline + Peptide (R00135, EC 3.4.11.5). Catalysed by proline iminopeptidase: CJU94_31050.
* (R)-Malate <=> Pyruvate. (R)-Malate + NAD+ <=> Pyruvate + CO2 + NADH + H+ (R00215, EC 1.1.1.83). Catalysed by tartrate dehydrogenase/decarboxylase / D-malate dehydrogenase: CJU94_11965, CJU94_31990.
* 4-Hydroxy-2-oxoglutarate <=> Glyoxylate. 4-Hydroxy-2-oxoglutarate <=> Pyruvate + Glyoxylate (R00470, EC 4.1.3.42). Catalysed by 2-dehydro-3-deoxyphosphogluconate aldolase / (4S)-4-hydroxy-2-oxoglutarate aldolase: CJU94_08110.
* L-Asparagine <=> L-Aspartate. L-Asparagine + H2O <=> L-Aspartate + Ammonia (R00485, EC 3.5.1.1). Catalysed by L-asparaginase: CJU94_16285, CJU94_34280; L-asparaginase / beta-aspartyl-peptidase: CJU94_09310.
* Formamide <=> Ammonia. Formamide + H2O <=> Formate + Ammonia (R00524, EC 3.5.1.49). Catalysed by formamidase: CJU94_27770, amiF (CJU94_39790), CJU94_39850.
* Nitrile <=> Ammonia. Nitrile + 2 H2O <=> Carboxylate + Ammonia (R00540, EC 3.5.5.1). Catalysed by nitrilase: CJU94_11325.
* ITP <=> IMP. ITP + H2O <=> IMP + Diphosphate (R00720, EC 3.6.1.66). Catalysed by XTP/dITP diphosphohydrolase: rdgB.
* ITP <=> IDP. ATP + IDP <=> ADP + ITP (R00722, EC 2.7.4.6). Catalysed by nucleoside-diphosphate kinase: CJU94_12400.
* Ethanol <=> Acetaldehyde. Ethanol + NADP+ <=> Acetaldehyde + NADPH + H+ (R00746, EC 1.1.1.2). Catalysed by alcohol dehydrogenase (NADP+): CJU94_20950.
* Ethanol <=> Acetaldehyde. Ethanol + NAD+ <=> Acetaldehyde + NADH + H+ (R00754, EC 1.1.1.1). Catalysed by S-(hydroxymethyl)glutathione dehydrogenase / alcohol dehydrogenase: CJU94_08705; alcohol dehydrogenase, propanol-preferring: CJU94_13205, CJU94_13355.
* Mannitol <=> D-Fructose. Mannitol + NAD+ <=> D-Fructose + NADH + H+ (R00868, EC 1.1.1.11). Catalysed by D-arabinitol 4-dehydrogenase: CJU94_08790.
* D-Ribose <=> D-Ribose 5-phosphate. ATP + D-Ribose <=> ADP + D-Ribose 5-phosphate (R01051, EC 2.7.1.15). Catalysed by ribokinase: rbsK (CJU94_22195), rbsK (CJU94_26525).
* ADP-ribose <=> D-Ribose 5-phosphate. ADP-ribose + H2O <=> AMP + D-Ribose 5-phosphate (R01054, EC 3.6.1.13, 3.6.1.-). Catalysed by ADP-ribose diphosphatase: CJU94_18465.
* Butanal <=> Butanoyl-CoA. Butanal + CoA + NAD+ <=> Butanoyl-CoA + NADH + H+ (R01172, EC 1.2.1.10, 1.2.1.87). Catalysed by acetaldehyde dehydrogenase: CJU94_31725; acetaldehyde/propanal dehydrogenase: CJU94_37875, CJU94_38120.
* O-Acetyl-L-homoserine <=> L-Homocysteine. O-Acetyl-L-homoserine + Hydrogen sulfide <=> L-Homocysteine + Acetate (R01287, EC 2.5.1.49). Catalysed by O-acetylhomoserine (thiol)-lyase: CJU94_11075.
* Acyl-[acyl-carrier protein] <=> trans-2,3-Dehydroacyl-[acyl-carrier protein]. Acyl-[acyl-carrier protein] + NADP+ <=> trans-2,3-Dehydroacyl-[acyl-carrier protein] + NADPH + H+ (R01404, EC 1.3.1.10). Catalysed by enoyl-[acyl-carrier protein] reductase I: CJU94_12615, CJU94_15695, CJU94_27595.
* 5-Methylcytosine <=> Thymine. 5-Methylcytosine + H2O <=> Thymine + Ammonia (R01411, EC 3.5.4.1). Catalysed by cytosine/creatinine deaminase: CJU94_12110.
* D-Xylose <=> D-Xylonolactone. D-Xylose + NAD+ <=> D-Xylonolactone + NADH + H+ (R01429, EC 1.1.1.175). Catalysed by D-xylose 1-dehydrogenase: CJU94_07925.
* D-Xylose <=> D-Xylulose (R01432, EC 5.3.1.5). Catalysed by xylose isomerase: xylA.
* Cob(I)alamin <=> Cobamide coenzyme. ATP + Cob(I)alamin <=> Triphosphate + Cobamide coenzyme (R01492, EC 2.5.1.17). Catalysed by cob(I)alamin adenosyltransferase: CJU94_02630; cob(I)alamin adenosyltransferase: cobO.
* Deoxycytidine <=> dCMP. dCMP + H2O <=> Deoxycytidine + Orthophosphate (R01664, EC 3.1.3.5). Catalysed by 5'-nucleotidase: CJU94_03045; 5'/3'-nucleotidase: CJU94_15990, CJU94_22870.
* Pyridoxal <=> Pyridoxine. Pyridoxine + NADP+ <=> Pyridoxal + NADPH + H+ (R01708, EC 1.1.1.65). Catalysed by pyridoxine 4-dehydrogenase: CJU94_25985, CJU94_32810.
* Pyridoxal <=> Pyridoxamine. Pyridoxamine + H2O + Oxygen <=> Pyridoxal + Ammonia + Hydrogen peroxide (R01710, EC 1.4.3.5). Catalysed by pyridoxamine 5'-phosphate oxidase: pdxH.
* Pyridoxal <=> Pyridoxine. Pyridoxine + Oxygen <=> Pyridoxal + Hydrogen peroxide (R01711, EC 1.4.3.5). Catalysed by pyridoxamine 5'-phosphate oxidase: pdxH.
* (R)-S-Lactoylglutathione <=> (R)-Lactate. (R)-S-Lactoylglutathione + H2O <=> Glutathione + (R)-Lactate (R01736, EC 3.1.2.6). Catalysed by hydroxyacylglutathione hydrolase: CJU94_04525, gloB (CJU94_10605).
* 2-Keto-D-gluconic acid <=> D-Gluconic acid. D-Gluconic acid + NADP+ <=> 2-Keto-D-gluconic acid + NADPH + H+ (R01739, EC 1.1.1.215). Catalysed by glyoxylate/hydroxypyruvate/2-ketogluconate reductase: CJU94_10290, CJU94_13950, CJU94_34420.
* 2-Keto-D-gluconic acid <=> D-Gluconic acid. D-Gluconic acid + FAD <=> 2-Keto-D-gluconic acid + FADH2 (R01741, EC 1.1.99.3). Catalysed by gluconate 2-dehydrogenase alpha chain: CJU94_24305; gluconate 2-dehydrogenase gamma chain: CJU94_24300.
* O-Acetyl-L-homoserine <=> L-Homoserine. Acetyl-CoA + L-Homoserine <=> CoA + O-Acetyl-L-homoserine (R01776, EC 2.3.1.31). Catalysed by homoserine O-acetyltransferase/O-succinyltransferase: CJU94_04840, CJU94_34030, CJU94_39805.
* Quinate <=> 3-Dehydroquinate. Quinate + NAD+ <=> 3-Dehydroquinate + NADH + H+ (R01872, EC 1.1.1.24). Catalysed by quinate/shikimate dehydrogenase (NAD+): CJU94_24625.
* D-Glucosamine <=> D-Glucosamine 6-phosphate. ATP + D-Glucosamine <=> ADP + D-Glucosamine 6-phosphate (R01961, EC 2.7.1.8). Catalysed by glucosamine kinase: CJU94_05920.
* O-Acetyl-L-homoserine <=> L-Homocysteine. O-Acetyl-L-homoserine + Thiosulfate + Thioredoxin + H+ <=> L-Homocysteine + Sulfite + Thioredoxin disulfide + Acetate (R02026). Catalysed by O-acetylhomoserine (thiol)-lyase: CJU94_11075.
* Imidazole-4-acetaldehyde <=> Imidazole-4-acetate. Imidazole-4-acetaldehyde + NAD+ + H2O <=> Imidazole-4-acetate + NADH + H+ (R04065, EC 1.2.1.3). Catalysed by aldehyde dehydrogenase (NAD+): CJU94_00800, CJU94_13770, CJU94_17490, CJU94_22200, CJU94_27445, CJU94_29890, CJU94_31770, CJU94_32020, CJU94_32300.
* Nicotinamide-beta-riboside <=> Nicotinamide D-ribonucleotide. Nicotinamide D-ribonucleotide + H2O <=> Nicotinamide-beta-riboside + Orthophosphate (R02323, EC 3.1.3.5). Catalysed by 5'-nucleotidase: CJU94_03045; 5'/3'-nucleotidase: CJU94_15990, CJU94_22870.
* Nicotinamide D-ribonucleotide <=> NAD+. ATP + Nicotinamide D-ribonucleotide <=> Diphosphate + NAD+ (R00137, EC 2.7.7.18). Catalysed by nicotinate-nucleotide adenylyltransferase: CJU94_18775.
* Nicotinamide D-ribonucleotide <=> Nicotinamide. Nicotinamide D-ribonucleotide + Diphosphate <=> Nicotinamide + 5-Phospho-alpha-D-ribose 1-diphosphate (R01271, EC 2.4.2.12). Catalysed by nicotinamide phosphoribosyltransferase: CJU94_23235.
* Nicotinamide D-ribonucleotide <=> Nicotinate D-ribonucleotide. Nicotinamide D-ribonucleotide + H2O <=> Nicotinate D-ribonucleotide + Ammonia (R02322, EC 3.5.1.42). Catalysed by nicotinamide-nucleotide amidase: CJU94_07955.
* L-Rhamnofuranose <=> L-Rhamnono-1,4-lactone. L-Rhamnofuranose + NAD+ <=> L-Rhamnono-1,4-lactone + NADH + H+ (R03942, EC 1.1.1.173). Catalysed by L-rhamnose 1-dehydrogenase: CJU94_23860.
* L-Rhamnonate <=> 2-Dehydro-3-deoxy-L-rhamnonate. L-Rhamnonate <=> 2-Dehydro-3-deoxy-L-rhamnonate + H2O (R03774, EC 4.2.1.90). Catalysed by L-rhamnonate dehydratase: CJU94_23865.
* 2-Dehydro-3-deoxy-L-rhamnonate <=> 2,4-Diketo-3-deoxy-L-fuconate. 2-Dehydro-3-deoxy-L-rhamnonate + NAD+ <=> 2,4-Diketo-3-deoxy-L-fuconate + NADH + H+ (R11339, EC 1.1.1.401). Catalysed by 2-dehydro-3-deoxy-L-rhamnonate dehydrogenase (NAD+): CJU94_23875, CJU94_35365.
* Deoxycytidine <=> Deoxyuridine. Deoxycytidine + H2O <=> Deoxyuridine + Ammonia (R02485, EC 3.5.4.5). Catalysed by cytidine deaminase: CJU94_25575.
* Deoxyuridine <=> dUMP. dUMP + H2O <=> Deoxyuridine + Orthophosphate (R02102, EC 3.1.3.5). Catalysed by 5'-nucleotidase: CJU94_03045; 5'/3'-nucleotidase: CJU94_15990, CJU94_22870.
* (R)-Lactaldehyde <=> Methylglyoxal. (R)-Lactaldehyde + NAD+ <=> Methylglyoxal + NADH + H+ (R02527, EC 1.1.1.79). Catalysed by glyoxylate/hydroxypyruvate reductase: CJU94_04310, CJU94_32010.
* (R)-S-Lactoylglutathione <=> Methylglyoxal. (R)-S-Lactoylglutathione <=> Glutathione + Methylglyoxal (R02530, EC 4.4.1.5). Catalysed by lactoylglutathione lyase: gloA (CJU94_02855), CJU94_11280.
* beta-D-Fructose 6-phosphate <=> alpha-D-Glucose 6-phosphate. alpha-D-Glucose 6-phosphate <=> beta-D-Fructose 6-phosphate (R02740, EC 5.3.1.9). Catalysed by glucose-6-phosphate isomerase: CJU94_15420.
* 2-Deoxy-D-ribose 5-phosphate <=> D-Glyceraldehyde 3-phosphate. 2-Deoxy-D-ribose 5-phosphate <=> D-Glyceraldehyde 3-phosphate + Acetaldehyde (R01066, EC 4.1.2.4). Catalysed by deoxyribose-phosphate aldolase: deoC (CJU94_22205).
